One subsystem of Generated by homology with MetaCyc database (JunGeng/Microbiota-D3), a genome-scale metabolic model of Segatella copri DSM 18205: 8 reactions and 8 genes.

1. fumarase;fumarate hydratase;fumarase C;fumarase A;fumarase B, EC 4.2.1.2
   (S)-malate ⇌ fumarate + H2O  (system)
   Genes: LK433_RS13685

2. fumarate reductase, EC 1.3.5.4
   fumarate + MQH2 ⇌ Menaquinones + succinate  (system)
   Genes: LK433_RS02090

3. citrate hydro-lyase;citrate dehydratase;citrate hydro-lyase (cis-aconitate-forming);aconitase;aconitate hydratase;Cytoplasmic aconitate hydratase
   citrate ⇌ cis-aconitate + H2O  (system)
   Genes: LK433_RS07035

4. D-threo-isocitrate hydro-lyase (cis-aconitate-forming);aconitate hydratase;aconitase
   cis-aconitate + H2O ⇌ D-threo-isocitrate  (system)
   Genes: LK433_RS07035

5. isocitrate dehydrogenase;NADP-dependent isocitrate dehydrogenase;NADP+-dependent isocitrate dehydrogenase, EC 1.1.1.42
   NADP+ + D-threo-isocitrate ⇌ 2-oxoglutarate + CO2 + NADPH  (system)
   Genes: LK433_RS03655

6. 2-oxoglutarate synthase;2-oxoglutarate:acceptor oxidoreductase;2-oxoglutarate:ferredoxin oxidoreductase, EC 1.2.7.3
   2-oxoglutarate + coenzyme A + 2 Oxidized-ferredoxins ⇌ CO2 + H+ + 2 Reduced-ferredoxins + succinyl-CoA  (system)
   Genes: LK433_RS05230 or LK433_RS05225

7. pyruvate synthase;pyruvate:ferredoxin oxidoreductase;pyruvate ferredoxin oxidoreductase;pyruvate-ferredoxin oxidoreductase, EC 1.2.7.1
   coenzyme A + 2 Oxidized-ferredoxins + pyruvate ⇌ acetyl-CoA + CO2 + H+ + 2 Reduced-ferredoxins  (system)
   Genes: nifJ

8. malate dehydrogenase;malate dehydrogenase (NAD-linked);malate dehydrogenase (NAD), EC 1.1.1.37
   (S)-malate + NAD+ ⇌ NADH + oxaloacetate + H+  (system)
   Genes: LK433_RS00625

Genes: LK433_RS13685, LK433_RS07035, LK433_RS05230, LK433_RS05225, nifJ, LK433_RS03655, LK433_RS02090, LK433_RS00625

Subsystem: reductive TCA cycle I